Riboflavin metabolism in Solobacterium moorei DSM 22971
Subsystem of . (ModelSEED/MicrobiomeNotebooks), a genome-scale metabolic model of Solobacterium moorei DSM 22971. It holds 6 reactions and 1 gene.
The model file names no subsystems; reactions are grouped by the subsystem or pathway that their identifiers have in BiGG, VMH, KEGG or MetaCyc, so a group may be only a fragment of its pathway.

- ATP + Riboflavin ⇌ ADP + FMN + H+ in the cytosol. ATP:riboflavin 5'-phosphotransferase (EC 2.7.1.26), encoded by DIOFOH_06840.
- ATP + FMN → PPi + FAD in the cytosol. ATP:FMN adenylyltransferase (EC 2.7.7.2), encoded by DIOFOH_06840.
- 3 H2O + GTP → 2,5-Diamino-6-(5'-phosphoribosylamino)-4-pyrimidineone + PPi + Formate + 3 H+ in the cytosol. GTP 7,8-8,9-dihydrolase (diphosphate-forming) (EC 3.5.4.25), no gene assigned.
- H2O + H+ + 2,5-Diamino-6-(5'-phosphoribosylamino)-4-pyrimidineone → 5-Amino-6--5-phosphoribosylaminouracil + NH3 in the cytosol. 2,5-Diamino-6-hydroxy-4-(5-phosphoribosylamino)-pyrimidine 2-aminohydrolase (EC 3.5.4.26), no gene assigned.
- NADPH + H+ + 5-Amino-6--5-phosphoribosylaminouracil → NADP + 5-Amino-6--5-phosphoribitylaminouracil in the cytosol. 5-amino-6-(5-phosphoribitylamino)uracil:NADP+ 1'-oxidoreductase (EC 1.1.1.193), no gene assigned.
- 5-Amino-6--5-phosphoribitylaminouracil + H2O → 4--1-D-Ribitylamino-5-aminouracil + Phosphate in the cytosol. pyrimidine phosphatase (EC 3.1.3.-, 3.1.3.104), no gene assigned.